AGORA2 Vibrio parahaemolyticus SNUVpS 1: Others
Organism: Vibrio parahaemolyticus SNUVpS 1
3 reactions and 5 genes.

1. NADPH protein-disulfide oxidoreductase
   NADP+ + Protein dithiol ⇌ H+ + NADPH + Protein disulfide  (cytosol)
   Genes: C748_RS0121635
   MetaNetX MNXR7442

2. triphosphoribosyl-dephospho-CoA synthase
   ATP + Dephospho-CoA + H+ ⇌ Adenine + 2-(5-triphosphoribosyl)-3-dephospho-CoA  (cytosol)
   Genes: WP_005457783.1 or C748_RS0106645

3. Peptide-methionine thioredoxin-disulfide S-oxidoreductase
   H2O + Peptide-L-methionine + Oxidized thioredoxin ⇌ Peptide-L-methionine (R)-S-oxide + Reduced thioredoxin  (cytosol)
   Genes: C748_RS0107270 or C748_RS0109155
   MetaNetX MNXR85179